# Fatty acid metabolism - Pseudomonas cucumis
KEGG pathway pcuc01212
Organism: Pseudomonas cucumis (Prokaryotes > Bacteria > other Gammaproteobacteria > Pseudomonas)
Genes are placed on KEGG's reference pathway by orthology. The organism may not use every step.
Only part of this genome's gene assignments is listed here.
Class: Pathway map

Fatty acid biosynthesis, elongation (module M00083, complete in this genome):
(1) Acetyl-[acyl-carrier protein] + Malonyl-[acyl-carrier protein] => Acetoacetyl-[acp]. Acetyl-[acyl-carrier protein] + Malonyl-[acyl-carrier protein] <=> Acetoacetyl-[acp] + CO2 + Acyl-carrier protein (R04355, EC 2.3.1.179, 2.3.1.41). Catalysed by 3-oxoacyl-[acyl-carrier-protein] synthase I: PSH97_01980, fabB (PSH97_07505); 3-oxoacyl-[acyl-carrier-protein] synthase II: PSH97_01965, fabF (PSH97_20085), fabF (PSH97_20625).
(2) Acetoacetyl-[acp] => (3R)-3-Hydroxybutanoyl-[acyl-carrier protein]. (3R)-3-Hydroxybutanoyl-[acyl-carrier protein] + NADP+ <=> Acetoacetyl-[acp] + NADPH + H+ (R04533, EC 1.1.1.100). Catalysed by 3-oxoacyl-[acyl-carrier protein] reductase: PSH97_01100, fabG (PSH97_01970), PSH97_03125, PSH97_09105, PSH97_16105, fabG (PSH97_20635), PSH97_22095.
(3) (3R)-3-Hydroxybutanoyl-[acyl-carrier protein] => But-2-enoyl-[acyl-carrier protein]. (3R)-3-Hydroxybutanoyl-[acyl-carrier protein] <=> But-2-enoyl-[acyl-carrier protein] + H2O (R04428, EC 4.2.1.59). Catalysed by 3-hydroxyacyl-[acyl-carrier protein] dehydratase / trans-2-decenoyl-[acyl-carrier protein] isomerase: fabA (PSH97_07510); 3-hydroxyacyl-[acyl-carrier-protein] dehydratase: fabZ (PSH97_05355).
(4) But-2-enoyl-[acyl-carrier protein] => Butyryl-[acp]. Butyryl-[acp] + NAD+ <=> But-2-enoyl-[acyl-carrier protein] + NADH + H+ (R04429, EC 1.3.1.9). Catalysed by enoyl-[acyl-carrier protein] reductase I: fabI (PSH97_12705); enoyl-[acyl-carrier protein] reductase / trans-2-enoyl-CoA reductase (NAD+): PSH97_11515. Alternatively: Butyryl-[acp] + NADP+ <=> But-2-enoyl-[acyl-carrier protein] + NADPH + H+ (R04430, EC 1.3.1.10). Catalysed by enoyl-[acyl-carrier protein] reductase I: fabI.
(5) Butyryl-[acp] + Malonyl-[acyl-carrier protein] => 3-Oxohexanoyl-[acp]. Butyryl-[acp] + Malonyl-[acyl-carrier protein] <=> 3-Oxohexanoyl-[acp] + CO2 + Acyl-carrier protein (R04952, EC 2.3.1.179, 2.3.1.41). Catalysed by 3-oxoacyl-[acyl-carrier-protein] synthase I: PSH97_01980, fabB; 3-oxoacyl-[acyl-carrier-protein] synthase II: PSH97_01965, fabF.
(6) 3-Oxohexanoyl-[acp] => (3R)-3-Hydroxyhexanoyl-[acyl-carrier protein]. (3R)-3-Hydroxyhexanoyl-[acyl-carrier protein] + NADP+ <=> 3-Oxohexanoyl-[acp] + NADPH + H+ (R04953, EC 1.1.1.100). Catalysed by 3-oxoacyl-[acyl-carrier protein] reductase: PSH97_01100, fabG, PSH97_03125, PSH97_09105, PSH97_16105, PSH97_22095.
(7) (3R)-3-Hydroxyhexanoyl-[acyl-carrier protein] => trans-Hex-2-enoyl-[acp]. (3R)-3-Hydroxyhexanoyl-[acyl-carrier protein] <=> trans-Hex-2-enoyl-[acp] + H2O (R04954, EC 4.2.1.59). Catalysed by 3-hydroxyacyl-[acyl-carrier protein] dehydratase / trans-2-decenoyl-[acyl-carrier protein] isomerase: fabA; 3-hydroxyacyl-[acyl-carrier-protein] dehydratase: fabZ.
(8) trans-Hex-2-enoyl-[acp] => Hexanoyl-[acp]. Hexanoyl-[acp] + NAD+ <=> trans-Hex-2-enoyl-[acp] + NADH + H+ (R04955, EC 1.3.1.9). Catalysed by enoyl-[acyl-carrier protein] reductase I: fabI; enoyl-[acyl-carrier protein] reductase / trans-2-enoyl-CoA reductase (NAD+): PSH97_11515. Alternatively: Hexanoyl-[acp] + NADP+ <=> trans-Hex-2-enoyl-[acp] + NADPH + H+ (R04956, EC 1.3.1.10). Catalysed by enoyl-[acyl-carrier protein] reductase I: fabI.
(9) Hexanoyl-[acp] + Malonyl-[acyl-carrier protein] => 3-Oxooctanoyl-[acp]. Hexanoyl-[acp] + Malonyl-[acyl-carrier protein] <=> 3-Oxooctanoyl-[acp] + CO2 + Acyl-carrier protein (R04957, EC 2.3.1.179, 2.3.1.41). Catalysed by 3-oxoacyl-[acyl-carrier-protein] synthase I: PSH97_01980, fabB; 3-oxoacyl-[acyl-carrier-protein] synthase II: PSH97_01965, fabF.
(10) 3-Oxooctanoyl-[acp] => (3R)-3-Hydroxyoctanoyl-[acyl-carrier protein]. (3R)-3-Hydroxyoctanoyl-[acyl-carrier protein] + NADP+ <=> 3-Oxooctanoyl-[acp] + NADPH + H+ (R04536, EC 1.1.1.100). Catalysed by 3-oxoacyl-[acyl-carrier protein] reductase: PSH97_01100, fabG, PSH97_03125, PSH97_09105, PSH97_16105, PSH97_22095.
(11) (3R)-3-Hydroxyoctanoyl-[acyl-carrier protein] => trans-Oct-2-enoyl-[acp]. (3R)-3-Hydroxyoctanoyl-[acyl-carrier protein] <=> trans-Oct-2-enoyl-[acp] + H2O (R04537, EC 4.2.1.59). Catalysed by 3-hydroxyacyl-[acyl-carrier protein] dehydratase / trans-2-decenoyl-[acyl-carrier protein] isomerase: fabA; 3-hydroxyacyl-[acyl-carrier-protein] dehydratase: fabZ.
(12) trans-Oct-2-enoyl-[acp] => Octanoyl-[acp]. Octanoyl-[acp] + NAD+ <=> trans-Oct-2-enoyl-[acp] + NADH + H+ (R04958, EC 1.3.1.9). Catalysed by enoyl-[acyl-carrier protein] reductase I: fabI; enoyl-[acyl-carrier protein] reductase / trans-2-enoyl-CoA reductase (NAD+): PSH97_11515. Alternatively: Octanoyl-[acp] + NADP+ <=> trans-Oct-2-enoyl-[acp] + NADPH + H+ (R04959, EC 1.3.1.10). Catalysed by enoyl-[acyl-carrier protein] reductase I: fabI.
(13) Octanoyl-[acp] + Malonyl-[acyl-carrier protein] => 3-Oxodecanoyl-[acp]. Octanoyl-[acp] + Malonyl-[acyl-carrier protein] <=> 3-Oxodecanoyl-[acp] + CO2 + Acyl-carrier protein (R04960, EC 2.3.1.179, 2.3.1.41). Catalysed by 3-oxoacyl-[acyl-carrier-protein] synthase I: PSH97_01980, fabB; 3-oxoacyl-[acyl-carrier-protein] synthase II: PSH97_01965, fabF.
(14) 3-Oxodecanoyl-[acp] => (3R)-3-Hydroxydecanoyl-[acyl-carrier protein]. (3R)-3-Hydroxydecanoyl-[acyl-carrier protein] + NADP+ <=> 3-Oxodecanoyl-[acp] + NADPH (R04534, EC 1.1.1.100). Catalysed by 3-oxoacyl-[acyl-carrier protein] reductase: PSH97_01100, fabG, PSH97_03125, PSH97_09105, PSH97_16105, PSH97_22095.
(15) (3R)-3-Hydroxydecanoyl-[acyl-carrier protein] => trans-Dec-2-enoyl-[acp]. (3R)-3-Hydroxydecanoyl-[acyl-carrier protein] <=> trans-Dec-2-enoyl-[acp] + H2O (R04535, EC 4.2.1.59). Catalysed by 3-hydroxyacyl-[acyl-carrier protein] dehydratase / trans-2-decenoyl-[acyl-carrier protein] isomerase: fabA; 3-hydroxyacyl-[acyl-carrier-protein] dehydratase: fabZ.
(16) trans-Dec-2-enoyl-[acp] => Decanoyl-[acp]. Decanoyl-[acp] + NAD+ <=> trans-Dec-2-enoyl-[acp] + NADH + H+ (R04961, EC 1.3.1.9). Catalysed by enoyl-[acyl-carrier protein] reductase I: fabI; enoyl-[acyl-carrier protein] reductase / trans-2-enoyl-CoA reductase (NAD+): PSH97_11515. Alternatively: Decanoyl-[acp] + NADP+ <=> trans-Dec-2-enoyl-[acp] + NADPH + H+ (R04962, EC 1.3.1.10). Catalysed by enoyl-[acyl-carrier protein] reductase I: fabI.
(17) Decanoyl-[acp] + Malonyl-[acyl-carrier protein] => 3-Oxododecanoyl-[acp]. Decanoyl-[acp] + Malonyl-[acyl-carrier protein] <=> 3-Oxododecanoyl-[acp] + CO2 + Acyl-carrier protein (R04963, EC 2.3.1.179, 2.3.1.41). Catalysed by 3-oxoacyl-[acyl-carrier-protein] synthase I: PSH97_01980, fabB; 3-oxoacyl-[acyl-carrier-protein] synthase II: PSH97_01965, fabF.
(18) 3-Oxododecanoyl-[acp] => (3R)-3-Hydroxydodecanoyl-[acyl-carrier protein]. (3R)-3-Hydroxydodecanoyl-[acyl-carrier protein] + NADP+ <=> 3-Oxododecanoyl-[acp] + NADPH + H+ (R04964, EC 1.1.1.100). Catalysed by 3-oxoacyl-[acyl-carrier protein] reductase: PSH97_01100, fabG, PSH97_03125, PSH97_09105, PSH97_16105, PSH97_22095.
(19) (3R)-3-Hydroxydodecanoyl-[acyl-carrier protein] => trans-Dodec-2-enoyl-[acp]. (3R)-3-Hydroxydodecanoyl-[acyl-carrier protein] <=> trans-Dodec-2-enoyl-[acp] + H2O (R04965, EC 4.2.1.59). Catalysed by 3-hydroxyacyl-[acyl-carrier protein] dehydratase / trans-2-decenoyl-[acyl-carrier protein] isomerase: fabA; 3-hydroxyacyl-[acyl-carrier-protein] dehydratase: fabZ.
(20) trans-Dodec-2-enoyl-[acp] => Dodecanoyl-[acyl-carrier protein]. Dodecanoyl-[acyl-carrier protein] + NAD+ <=> trans-Dodec-2-enoyl-[acp] + NADH + H+ (R04724, EC 1.3.1.9). Catalysed by enoyl-[acyl-carrier protein] reductase I: fabI; enoyl-[acyl-carrier protein] reductase / trans-2-enoyl-CoA reductase (NAD+): PSH97_11515. Alternatively: Dodecanoyl-[acyl-carrier protein] + NADP+ <=> trans-Dodec-2-enoyl-[acp] + NADPH + H+ (R04725, EC 1.3.1.10). Catalysed by enoyl-[acyl-carrier protein] reductase I: fabI.
(21) Dodecanoyl-[acyl-carrier protein] + Malonyl-[acyl-carrier protein] => 3-Oxotetradecanoyl-[acp]. Dodecanoyl-[acyl-carrier protein] + Malonyl-[acyl-carrier protein] <=> 3-Oxotetradecanoyl-[acp] + CO2 + Acyl-carrier protein (R04726, EC 2.3.1.179, 2.3.1.41). Catalysed by 3-oxoacyl-[acyl-carrier-protein] synthase I: PSH97_01980, fabB; 3-oxoacyl-[acyl-carrier-protein] synthase II: PSH97_01965, fabF.
(22) 3-Oxotetradecanoyl-[acp] => (3R)-3-Hydroxytetradecanoyl-[acyl-carrier protein]. (3R)-3-Hydroxytetradecanoyl-[acyl-carrier protein] + NADP+ <=> 3-Oxotetradecanoyl-[acp] + NADPH + H+ (R04566, EC 1.1.1.100). Catalysed by 3-oxoacyl-[acyl-carrier protein] reductase: PSH97_01100, fabG, PSH97_03125, PSH97_09105, PSH97_16105, PSH97_22095.
(23) (3R)-3-Hydroxytetradecanoyl-[acyl-carrier protein] => trans-Tetradec-2-enoyl-[acp]. (3R)-3-Hydroxytetradecanoyl-[acyl-carrier protein] <=> trans-Tetradec-2-enoyl-[acp] + H2O (R04568, EC 4.2.1.59). Catalysed by 3-hydroxyacyl-[acyl-carrier protein] dehydratase / trans-2-decenoyl-[acyl-carrier protein] isomerase: fabA; 3-hydroxyacyl-[acyl-carrier-protein] dehydratase: fabZ.
(24) trans-Tetradec-2-enoyl-[acp] => Tetradecanoyl-[acp]. Tetradecanoyl-[acp] + NAD+ <=> trans-Tetradec-2-enoyl-[acp] + NADH + H+ (R04966, EC 1.3.1.9). Catalysed by enoyl-[acyl-carrier protein] reductase I: fabI; enoyl-[acyl-carrier protein] reductase / trans-2-enoyl-CoA reductase (NAD+): PSH97_11515. Alternatively: Tetradecanoyl-[acp] + NADP+ <=> trans-Tetradec-2-enoyl-[acp] + NADPH + H+ (R04967, EC 1.3.1.10). Catalysed by enoyl-[acyl-carrier protein] reductase I: fabI.
(25) Tetradecanoyl-[acp] + Malonyl-[acyl-carrier protein] => 3-Oxohexadecanoyl-[acp]. Tetradecanoyl-[acp] + Malonyl-[acyl-carrier protein] <=> 3-Oxohexadecanoyl-[acp] + CO2 + Acyl-carrier protein (R04968, EC 2.3.1.179, 2.3.1.41). Catalysed by 3-oxoacyl-[acyl-carrier-protein] synthase I: PSH97_01980, fabB; 3-oxoacyl-[acyl-carrier-protein] synthase II: PSH97_01965, fabF.
(26) 3-Oxohexadecanoyl-[acp] => (3R)-3-Hydroxypalmitoyl-[acyl-carrier protein]. (3R)-3-Hydroxypalmitoyl-[acyl-carrier protein] + NADP+ <=> 3-Oxohexadecanoyl-[acp] + NADPH + H+ (R04543, EC 1.1.1.100). Catalysed by 3-oxoacyl-[acyl-carrier protein] reductase: PSH97_01100, fabG, PSH97_03125, PSH97_09105, PSH97_16105, PSH97_22095.
(27) (3R)-3-Hydroxypalmitoyl-[acyl-carrier protein] => trans-Hexadec-2-enoyl-[acp]. (3R)-3-Hydroxypalmitoyl-[acyl-carrier protein] <=> trans-Hexadec-2-enoyl-[acp] + H2O (R04544, EC 4.2.1.59). Catalysed by 3-hydroxyacyl-[acyl-carrier protein] dehydratase / trans-2-decenoyl-[acyl-carrier protein] isomerase: fabA; 3-hydroxyacyl-[acyl-carrier-protein] dehydratase: fabZ.
(28) trans-Hexadec-2-enoyl-[acp] => Hexadecanoyl-[acp]. Hexadecanoyl-[acp] + NAD+ <=> trans-Hexadec-2-enoyl-[acp] + NADH + H+ (R04969, EC 1.3.1.9). Catalysed by enoyl-[acyl-carrier protein] reductase I: fabI; enoyl-[acyl-carrier protein] reductase / trans-2-enoyl-CoA reductase (NAD+): PSH97_11515. Alternatively: Hexadecanoyl-[acp] + NADP+ <=> trans-Hexadec-2-enoyl-[acp] + NADPH + H+ (R04970, EC 1.3.1.10). Catalysed by enoyl-[acyl-carrier protein] reductase I: fabI.

beta-Oxidation (module M00087, complete in this genome):
(1) Palmitoyl-CoA => trans-Hexadec-2-enoyl-CoA. Palmitoyl-CoA + FAD <=> trans-Hexadec-2-enoyl-CoA + FADH2 (R01279, EC 1.3.8.7, 1.3.8.8). Catalysed by acyl-CoA dehydrogenase: PSH97_09385, PSH97_18565; long-chain-acyl-CoA dehydrogenase: PSH97_23160.
(2) trans-Hexadec-2-enoyl-CoA <=> (S)-3-Hydroxyhexadecanoyl-CoA. (S)-3-Hydroxyhexadecanoyl-CoA <=> trans-Hexadec-2-enoyl-CoA + H2O (R04738, EC 4.2.1.17). Catalysed by enoyl-CoA hydratase: PSH97_14430; 3-hydroxyacyl-CoA dehydrogenase / enoyl-CoA hydratase / 3-hydroxybutyryl-CoA epimerase: PSH97_09025; 3-hydroxyacyl-CoA dehydrogenase / enoyl-CoA hydratase / 3-hydroxybutyryl-CoA epimerase / enoyl-CoA isomerase: fadB (PSH97_09545).
(3) (S)-3-Hydroxyhexadecanoyl-CoA <=> 3-Oxopalmitoyl-CoA. (S)-3-Hydroxyhexadecanoyl-CoA + NAD+ <=> 3-Oxopalmitoyl-CoA + NADH + H+ (R04737, EC 1.1.1.35). Catalysed by 3-hydroxyacyl-CoA dehydrogenase / enoyl-CoA hydratase / 3-hydroxybutyryl-CoA epimerase: PSH97_09025; 3-hydroxyacyl-CoA dehydrogenase / enoyl-CoA hydratase / 3-hydroxybutyryl-CoA epimerase / enoyl-CoA isomerase: fadB.
(4) 3-Oxopalmitoyl-CoA <=> Tetradecanoyl-CoA + Acetyl-CoA. Tetradecanoyl-CoA + Acetyl-CoA <=> CoA + 3-Oxopalmitoyl-CoA (R03991, EC 2.3.1.16). Catalysed by acetyl-CoA acyltransferase: fadA (PSH97_09550), PSH97_20320.
(5) Tetradecanoyl-CoA => trans-Tetradec-2-enoyl-CoA. Tetradecanoyl-CoA + FAD <=> trans-Tetradec-2-enoyl-CoA + FADH2 (R03990, EC 1.3.8.7, 1.3.8.8). Catalysed by acyl-CoA dehydrogenase: PSH97_09385, PSH97_18565; long-chain-acyl-CoA dehydrogenase: PSH97_23160.
(6) trans-Tetradec-2-enoyl-CoA <=> (S)-3-Hydroxytetradecanoyl-CoA. (S)-3-Hydroxytetradecanoyl-CoA <=> trans-Tetradec-2-enoyl-CoA + H2O (R04740, EC 4.2.1.17). Catalysed by enoyl-CoA hydratase: PSH97_14430; 3-hydroxyacyl-CoA dehydrogenase / enoyl-CoA hydratase / 3-hydroxybutyryl-CoA epimerase: PSH97_09025; 3-hydroxyacyl-CoA dehydrogenase / enoyl-CoA hydratase / 3-hydroxybutyryl-CoA epimerase / enoyl-CoA isomerase: fadB.
(7) (S)-3-Hydroxytetradecanoyl-CoA <=> 3-Oxotetradecanoyl-CoA. (S)-3-Hydroxytetradecanoyl-CoA + NAD+ <=> 3-Oxotetradecanoyl-CoA + NADH (R04739, EC 1.1.1.35). Catalysed by 3-hydroxyacyl-CoA dehydrogenase / enoyl-CoA hydratase / 3-hydroxybutyryl-CoA epimerase: PSH97_09025; 3-hydroxyacyl-CoA dehydrogenase / enoyl-CoA hydratase / 3-hydroxybutyryl-CoA epimerase / enoyl-CoA isomerase: fadB.
(8) 3-Oxotetradecanoyl-CoA <=> Lauroyl-CoA + Acetyl-CoA. Lauroyl-CoA + Acetyl-CoA <=> CoA + 3-Oxotetradecanoyl-CoA (R03858, EC 2.3.1.16). Catalysed by acetyl-CoA acyltransferase: fadA, PSH97_20320.
(9) Lauroyl-CoA => 2-trans-Dodecenoyl-CoA. Lauroyl-CoA + FAD <=> 2-trans-Dodecenoyl-CoA + FADH2 (R03857, EC 1.3.8.7, 1.3.8.8). Catalysed by acyl-CoA dehydrogenase: PSH97_09385, PSH97_18565; long-chain-acyl-CoA dehydrogenase: PSH97_23160.
(10) 2-trans-Dodecenoyl-CoA <=> (S)-3-Hydroxydodecanoyl-CoA. (S)-3-Hydroxydodecanoyl-CoA <=> 2-trans-Dodecenoyl-CoA + H2O (R04170, EC 4.2.1.17). Catalysed by enoyl-CoA hydratase: PSH97_14430; 3-hydroxyacyl-CoA dehydrogenase / enoyl-CoA hydratase / 3-hydroxybutyryl-CoA epimerase: PSH97_09025; 3-hydroxyacyl-CoA dehydrogenase / enoyl-CoA hydratase / 3-hydroxybutyryl-CoA epimerase / enoyl-CoA isomerase: fadB.
(11) (S)-3-Hydroxydodecanoyl-CoA <=> 3-Oxododecanoyl-CoA. (S)-3-Hydroxydodecanoyl-CoA + NAD+ <=> 3-Oxododecanoyl-CoA + NADH + H+ (R04741, EC 1.1.1.35). Catalysed by 3-hydroxyacyl-CoA dehydrogenase / enoyl-CoA hydratase / 3-hydroxybutyryl-CoA epimerase: PSH97_09025; 3-hydroxyacyl-CoA dehydrogenase / enoyl-CoA hydratase / 3-hydroxybutyryl-CoA epimerase / enoyl-CoA isomerase: fadB.
(12) 3-Oxododecanoyl-CoA <=> Decanoyl-CoA + Acetyl-CoA. Decanoyl-CoA + Acetyl-CoA <=> CoA + 3-Oxododecanoyl-CoA (R04742, EC 2.3.1.16). Catalysed by acetyl-CoA acyltransferase: fadA, PSH97_20320.
(13) Decanoyl-CoA => trans-Dec-2-enoyl-CoA. Decanoyl-CoA + FAD <=> trans-Dec-2-enoyl-CoA + FADH2 (R04754, EC 1.3.8.7, 1.3.8.8). Catalysed by acyl-CoA dehydrogenase: PSH97_09385, PSH97_18565; long-chain-acyl-CoA dehydrogenase: PSH97_23160.
(14) trans-Dec-2-enoyl-CoA <=> (S)-Hydroxydecanoyl-CoA. (S)-Hydroxydecanoyl-CoA <=> trans-Dec-2-enoyl-CoA + H2O (R04744, EC 4.2.1.17). Catalysed by enoyl-CoA hydratase: PSH97_14430; 3-hydroxyacyl-CoA dehydrogenase / enoyl-CoA hydratase / 3-hydroxybutyryl-CoA epimerase: PSH97_09025; 3-hydroxyacyl-CoA dehydrogenase / enoyl-CoA hydratase / 3-hydroxybutyryl-CoA epimerase / enoyl-CoA isomerase: fadB.
(15) (S)-Hydroxydecanoyl-CoA <=> 3-Oxodecanoyl-CoA. Reaction R04743.
(16) 3-Oxodecanoyl-CoA <=> Octanoyl-CoA + Acetyl-CoA. Octanoyl-CoA + Acetyl-CoA <=> CoA + 3-Oxodecanoyl-CoA (R03778, EC 2.3.1.16). Catalysed by acetyl-CoA acyltransferase: fadA, PSH97_20320.
(17) Octanoyl-CoA => trans-Oct-2-enoyl-CoA. Octanoyl-CoA + FAD <=> trans-Oct-2-enoyl-CoA + FADH2 (R03777, EC 1.3.8.7, 1.3.8.8). Catalysed by acyl-CoA dehydrogenase: PSH97_09385, PSH97_18565; long-chain-acyl-CoA dehydrogenase: PSH97_23160.
(18) trans-Oct-2-enoyl-CoA <=> (S)-3-Hydroxyoctanoyl-CoA. (S)-3-Hydroxyoctanoyl-CoA <=> trans-Oct-2-enoyl-CoA + H2O (R04746, EC 4.2.1.17). Catalysed by enoyl-CoA hydratase: PSH97_14430; 3-hydroxyacyl-CoA dehydrogenase / enoyl-CoA hydratase / 3-hydroxybutyryl-CoA epimerase: PSH97_09025; 3-hydroxyacyl-CoA dehydrogenase / enoyl-CoA hydratase / 3-hydroxybutyryl-CoA epimerase / enoyl-CoA isomerase: fadB.
(19) (S)-3-Hydroxyoctanoyl-CoA <=> 3-Oxooctanoyl-CoA. (S)-3-Hydroxyoctanoyl-CoA + NAD+ <=> 3-Oxooctanoyl-CoA + NADH + H+ (R04745, EC 1.1.1.35). Catalysed by 3-hydroxyacyl-CoA dehydrogenase / enoyl-CoA hydratase / 3-hydroxybutyryl-CoA epimerase: PSH97_09025; 3-hydroxyacyl-CoA dehydrogenase / enoyl-CoA hydratase / 3-hydroxybutyryl-CoA epimerase / enoyl-CoA isomerase: fadB.
(20) 3-Oxooctanoyl-CoA <=> Hexanoyl-CoA + Acetyl-CoA. Hexanoyl-CoA + Acetyl-CoA <=> CoA + 3-Oxooctanoyl-CoA (R04747, EC 2.3.1.16). Catalysed by acetyl-CoA acyltransferase: fadA, PSH97_20320.
(21) Hexanoyl-CoA => trans-Hex-2-enoyl-CoA. Hexanoyl-CoA + FAD <=> trans-Hex-2-enoyl-CoA + FADH2 (R04751, EC 1.3.8.1, 1.3.8.7, 1.3.8.8). Catalysed by butyryl-CoA dehydrogenase: PSH97_14435; acyl-CoA dehydrogenase: PSH97_09385, PSH97_18565; long-chain-acyl-CoA dehydrogenase: PSH97_23160.
(22) trans-Hex-2-enoyl-CoA <=> (S)-Hydroxyhexanoyl-CoA. (S)-Hydroxyhexanoyl-CoA <=> trans-Hex-2-enoyl-CoA + H2O (R04749, EC 4.2.1.17). Catalysed by enoyl-CoA hydratase: PSH97_14430; 3-hydroxyacyl-CoA dehydrogenase / enoyl-CoA hydratase / 3-hydroxybutyryl-CoA epimerase: PSH97_09025; 3-hydroxyacyl-CoA dehydrogenase / enoyl-CoA hydratase / 3-hydroxybutyryl-CoA epimerase / enoyl-CoA isomerase: fadB.
(23) (S)-Hydroxyhexanoyl-CoA <=> 3-Oxohexanoyl-CoA. (S)-Hydroxyhexanoyl-CoA + NAD+ <=> 3-Oxohexanoyl-CoA + NADH + H+ (R04748, EC 1.1.1.35). Catalysed by 3-hydroxyacyl-CoA dehydrogenase / enoyl-CoA hydratase / 3-hydroxybutyryl-CoA epimerase: PSH97_09025; 3-hydroxyacyl-CoA dehydrogenase / enoyl-CoA hydratase / 3-hydroxybutyryl-CoA epimerase / enoyl-CoA isomerase: fadB.
(24) 3-Oxohexanoyl-CoA <=> Butanoyl-CoA + Acetyl-CoA. Acetyl-CoA + Butanoyl-CoA <=> CoA + 3-Oxohexanoyl-CoA (R01177, EC 2.3.1.16, 2.3.1.9). Catalysed by acetyl-CoA C-acetyltransferase: PSH97_03130, PSH97_09020, PSH97_11255, PSH97_14440, PSH97_15385, PSH97_15955; acetyl-CoA acyltransferase: fadA, PSH97_20320.
(25) Butanoyl-CoA <=> Crotonoyl-CoA. Butanoyl-CoA + FAD <=> FADH2 + Crotonoyl-CoA (R01175, EC 1.3.8.1, 1.3.8.7). Catalysed by butyryl-CoA dehydrogenase: PSH97_14435; acyl-CoA dehydrogenase: PSH97_09385, PSH97_18565.
(26) Crotonoyl-CoA <=> (S)-3-Hydroxybutanoyl-CoA. (S)-3-Hydroxybutanoyl-CoA <=> Crotonoyl-CoA + H2O (R03026, EC 4.2.1.17). Catalysed by enoyl-CoA hydratase: PSH97_14430; 3-hydroxyacyl-CoA dehydrogenase / enoyl-CoA hydratase / 3-hydroxybutyryl-CoA epimerase: PSH97_09025; 3-hydroxyacyl-CoA dehydrogenase / enoyl-CoA hydratase / 3-hydroxybutyryl-CoA epimerase / enoyl-CoA isomerase: fadB.
(27) (S)-3-Hydroxybutanoyl-CoA <=> Acetoacetyl-CoA. (S)-3-Hydroxybutanoyl-CoA + NAD+ <=> Acetoacetyl-CoA + NADH + H+ (R01975, EC 1.1.1.35). Catalysed by 3-hydroxyacyl-CoA dehydrogenase / enoyl-CoA hydratase / 3-hydroxybutyryl-CoA epimerase: PSH97_09025; 3-hydroxyacyl-CoA dehydrogenase / enoyl-CoA hydratase / 3-hydroxybutyryl-CoA epimerase / enoyl-CoA isomerase: fadB.
(28) Acetoacetyl-CoA <=> Acetyl-CoA. 2 Acetyl-CoA <=> CoA + Acetoacetyl-CoA (R00238, EC 2.3.1.16, 2.3.1.9). Catalysed by acetyl-CoA C-acetyltransferase: PSH97_03130, PSH97_09020, PSH97_11255, PSH97_14440, PSH97_15385, PSH97_15955; acetyl-CoA acyltransferase: fadA, PSH97_20320.

Fatty acid biosynthesis, initiation (module M00082, complete in this genome):
(1) Acetyl-CoA => Malonyl-CoA. ATP + Acetyl-CoA + HCO3- <=> ADP + Orthophosphate + Malonyl-CoA (R00742, EC 6.4.1.2). Catalysed by acetyl-CoA carboxylase, biotin carboxylase subunit: accC (PSH97_02965); acetyl-CoA carboxylase carboxyl transferase subunit alpha: PSH97_05380; acetyl-CoA carboxylase carboxyl transferase subunit beta: accD (PSH97_09985); acetyl-CoA carboxylase biotin carboxyl carrier protein: accB (PSH97_02970).
(2) Malonyl-CoA => Malonyl-[acyl-carrier protein]. Malonyl-CoA + Acyl-carrier protein <=> CoA + Malonyl-[acyl-carrier protein] (R01626, EC 2.3.1.39). Catalysed by [acyl-carrier-protein] S-malonyltransferase: fabD (PSH97_20640).
(3) From the substrate of step 1: Acetyl-CoA => Acetyl-[acyl-carrier protein]. Reaction R01624.
(4) Acetyl-[acyl-carrier protein] + Malonyl-[acyl-carrier protein] => Acetoacetyl-[acp]. Reaction R04355 (PSH97_01980, fabB, PSH97_01965, fabF), as in step 1 of module M00083.
Alternative to steps 3-4: Acetyl-CoA + Malonyl-[acyl-carrier protein] => Acetoacetyl-[acp]. Acetyl-CoA + Malonyl-[acyl-carrier protein] <=> Acetoacetyl-[acp] + CoA + CO2 (R10707, EC 2.3.1.180). Catalysed by 3-oxoacyl-[acyl-carrier-protein] synthase III: PSH97_07875.

Further reactions:
Hexadecanoic acid => Palmitoyl-CoA. ATP + Hexadecanoic acid + CoA <=> AMP + Palmitoyl-CoA + Diphosphate (R01280, EC 6.2.1.3). Catalysed by long-chain-fatty-acid---CoA ligase: PSH97_07545, PSH97_13320, fadD1 (PSH97_21205), fadD2 (PSH97_21210).
Hexadecanoyl-[acp] => 3-Oxostearoyl-[acp]. Hexadecanoyl-[acp] + Malonyl-[acyl-carrier protein] <=> 3-Oxostearoyl-[acp] + Acyl-carrier protein + CO2 (R07762, EC 2.3.1.179, 2.3.1.41). Catalysed by 3-oxoacyl-[acyl-carrier-protein] synthase I: PSH97_01980, fabB; 3-oxoacyl-[acyl-carrier-protein] synthase II: PSH97_01965, fabF.
3-Oxostearoyl-[acp] => (3R)-3-Hydroxyoctadecanoyl-[acyl-carrier protein]. 3-Oxostearoyl-[acp] + NADPH + H+ <=> (3R)-3-Hydroxyoctadecanoyl-[acyl-carrier protein] + NADP+ (R07763, EC 1.1.1.100). Catalysed by 3-oxoacyl-[acyl-carrier protein] reductase: PSH97_01100, fabG, PSH97_03125, PSH97_09105, PSH97_16105, PSH97_22095.
(3R)-3-Hydroxyoctadecanoyl-[acyl-carrier protein] => (2E)-Octadecenoyl-[acp]. (3R)-3-Hydroxyoctadecanoyl-[acyl-carrier protein] <=> (2E)-Octadecenoyl-[acp] + H2O (R07764, EC 2.3.1.-, 4.2.1.-). Catalysed by 3-hydroxyacyl-[acyl-carrier-protein] dehydratase: fabZ.
(2E)-Octadecenoyl-[acp] => Octadecanoyl-[acyl-carrier protein]. (2E)-Octadecenoyl-[acp] + NADH + H+ <=> Octadecanoyl-[acyl-carrier protein] + NAD+ (R07765, EC 1.3.1.9). Catalysed by enoyl-[acyl-carrier protein] reductase I: fabI.
Links Stearoyl-CoA and Oleoyl-CoA. Stearoyl-CoA + 2 Ferrocytochrome b5 + Oxygen + 2 H+ <=> Oleoyl-CoA + 2 Ferricytochrome b5 + 2 H2O (R02222, EC 1.14.19.1). Catalysed by stearoyl-CoA desaturase (Delta-9 desaturase): PSH97_00895.

Modules complete in this genome:
beta-Oxidation, acyl-CoA synthesis (M00086)
Fatty acid biosynthesis, initiation (M00082)
Fatty acid biosynthesis, elongation (M00083)
beta-Oxidation (M00087)
